Alternate Carbon Metabolism in Halobacteroides halobius DSM 5150
Subsystem of KBase model GCF_000328625.1, a genome-scale metabolic model of Halobacteroides halobius DSM 5150. It holds 8 reactions and 10 genes.
The model file names no subsystems; reactions are grouped by the subsystem or pathway that their identifiers have in BiGG, VMH, KEGG or MetaCyc, so a group may be only a fragment of its pathway.

1. Lactose galactohydrolase (rxn00816_c0), EC 3.2.1.108, 3.2.1.23
   H2O + LACT <-> D-Glucose + Galactose  (cytosol)
   Genes: HALHA_RS01190 and HALHA_RS06535

2. Maltodextrin glucosidase (maltopentaose) (rxn08934_c0)
   H2O + Maltopentaose <-> D-Glucose + Maltotetraose  (cytosol)
   Genes: HALHA_RS00580 and HALHA_RS07575

3. Maltodextrin glucosidase (maltohexaose) (rxn08935_c0)
   H2O + Maltohexaose <-> D-Glucose + Maltopentaose  (cytosol)
   Genes: HALHA_RS00580 and HALHA_RS07575

4. Maltodextrin glucosidase (maltotetraose) (rxn08933_c0)
   H2O + Maltotetraose <-> D-Glucose + Amylotriose  (cytosol)
   Genes: HALHA_RS00580 and HALHA_RS07575

5. Maltodextrin glucosidase (maltoheptaose) (rxn08936_c0)
   H2O + Maltoheptaose <-> D-Glucose + Maltohexaose  (cytosol)
   Genes: HALHA_RS00580 and HALHA_RS07575

6. Amylomaltase (maltohexaose) (rxn08129_c0), EC 2.4.1.25
   Maltose + Maltohexaose <-> D-Glucose + Maltoheptaose  (cytosol)
   Genes: HALHA_RS04610 and HALHA_RS05095

7. D-Mannitol-1-phosphate:NAD+ 5-oxidoreductase (rxn00546_c0), EC 1.1.1.17
   NAD + D-mannitol-1-phosphate <-> NADH + H+ + D-fructose-6-phosphate  (cytosol)
   Genes: HALHA_RS01420 and HALHA_RS11360

8. Arbutin 6-phosphate glucohydrolase (rxn08025_c0), EC 3.2.1.86
   H2O + Arbutin-6P <-> D-glucose-6-phosphate + Quinol  (cytosol)
   Genes: HALHA_RS05560 and HALHA_RS00145